Propanoate metabolism in Porphyromonas asaccharolytica (strain ATCC 25260 / DSM 20707 / VPI 4198)
Subsystem of Path2Models BMID000000142008, a genome-scale metabolic model of Porphyromonas asaccharolytica (strain ATCC 25260 / DSM 20707 / VPI 4198). It holds 5 reactions and 7 genes.
The model assigns no subsystems; reactions are grouped by the KEGG pathway of their KEGG reaction, so a group may be only a fragment of its pathway. Arrows are two-way because the pipeline did not curate directions.

1. (R)-Methylmalonyl-CoA CoA-carbonylmutase, EC 5.4.99.2
   succinyl-CoA(5-) <-> (R)-methylmalonyl-CoA(5-)  (intracellular)
   Genes: mutA or scpA

2. Methylmalonyl-CoA epimerase, EC 5.1.99.1
   (R)-methylmalonyl-CoA(5-) <-> (S)-methylmalonyl-CoA(5-)  (intracellular)
   Genes: mce

3. ATP:propanoate phosphotransferase, EC 2.7.2.1, 2.7.2.15
   ATP + propionate <-> propanoyl phosphate + ADP  (intracellular)
   Genes: PORAS_RS08530

4. propanoyl-CoA:phosphate propanoyltransferase, EC 2.3.1.8, 2.3.1.n10
   CoA + propanoyl phosphate <-> propionyl-CoA(4-) + phosphate  (intracellular)
   Genes: pta

5. Acetoacetyl-CoA:acetate CoA-transferase, EC 2.8.3.8
   acetoacetate + acetyl-CoA(4-) <-> acetoacetyl-CoA(4-) + acetate  (intracellular)
   Genes: PORAS_RS02785 or PORAS_RS02830